# Metabolic pathways - Pectobacterium quasiaquaticum (part 1 of 8)
KEGG pathway pqu01100
Organism: Pectobacterium quasiaquaticum (Prokaryotes > Bacteria > Enterobacteria > Pectobacterium)
Projected from a reference pathway through KEGG orthologs, so not all of it need apply to this organism.
Class: Pathway map

## Fatty acid biosynthesis, elongation (module M00083, complete in this genome)
(1) Acetyl-[acyl-carrier protein] + Malonyl-[acyl-carrier protein] <=> Acetoacetyl-[acp]. Acetyl-[acyl-carrier protein] + Malonyl-[acyl-carrier protein] <=> Acetoacetyl-[acp] + CO2 + Acyl-carrier protein (R04355, EC 2.3.1.179, 2.3.1.41). Catalysed by 3-oxoacyl-[acyl-carrier-protein] synthase I: fabB (IG609_006385); 3-oxoacyl-[acyl-carrier-protein] synthase II: fabF (IG609_012195).
(2) Acetoacetyl-[acp] <=> (3R)-3-Hydroxybutanoyl-[acyl-carrier protein]. (3R)-3-Hydroxybutanoyl-[acyl-carrier protein] + NADP+ <=> Acetoacetyl-[acp] + NADPH + H+ (R04533, EC 1.1.1.100). Catalysed by 3-oxoacyl-[acyl-carrier protein] reductase: fabG (IG609_012205).
(3) (3R)-3-Hydroxybutanoyl-[acyl-carrier protein] <=> But-2-enoyl-[acyl-carrier protein]. (3R)-3-Hydroxybutanoyl-[acyl-carrier protein] <=> But-2-enoyl-[acyl-carrier protein] + H2O (R04428, EC 4.2.1.59). Catalysed by 3-hydroxyacyl-[acyl-carrier protein] dehydratase / trans-2-decenoyl-[acyl-carrier protein] isomerase: fabA (IG609_007690); 3-hydroxyacyl-[acyl-carrier-protein] dehydratase: fabZ (IG609_015300).
(4) But-2-enoyl-[acyl-carrier protein] <=> Butyryl-[acp]. Butyryl-[acp] + NAD+ <=> But-2-enoyl-[acyl-carrier protein] + NADH + H+ (R04429, EC 1.3.1.9). Catalysed by enoyl-[acyl-carrier protein] reductase I: fabI (IG609_011070). Alternatively: Butyryl-[acp] + NADP+ <=> But-2-enoyl-[acyl-carrier protein] + NADPH + H+ (R04430, EC 1.3.1.10). Catalysed by enoyl-[acyl-carrier protein] reductase I: fabI.
(5) Butyryl-[acp] + Malonyl-[acyl-carrier protein] <=> 3-Oxohexanoyl-[acp]. Butyryl-[acp] + Malonyl-[acyl-carrier protein] <=> 3-Oxohexanoyl-[acp] + CO2 + Acyl-carrier protein (R04952, EC 2.3.1.179, 2.3.1.41). Catalysed by 3-oxoacyl-[acyl-carrier-protein] synthase I: fabB; 3-oxoacyl-[acyl-carrier-protein] synthase II: fabF.
(6) 3-Oxohexanoyl-[acp] <=> (3R)-3-Hydroxyhexanoyl-[acyl-carrier protein]. (3R)-3-Hydroxyhexanoyl-[acyl-carrier protein] + NADP+ <=> 3-Oxohexanoyl-[acp] + NADPH + H+ (R04953, EC 1.1.1.100). Catalysed by 3-oxoacyl-[acyl-carrier protein] reductase: fabG.
(7) (3R)-3-Hydroxyhexanoyl-[acyl-carrier protein] <=> trans-Hex-2-enoyl-[acp]. (3R)-3-Hydroxyhexanoyl-[acyl-carrier protein] <=> trans-Hex-2-enoyl-[acp] + H2O (R04954, EC 4.2.1.59). Catalysed by 3-hydroxyacyl-[acyl-carrier protein] dehydratase / trans-2-decenoyl-[acyl-carrier protein] isomerase: fabA; 3-hydroxyacyl-[acyl-carrier-protein] dehydratase: fabZ.
(8) trans-Hex-2-enoyl-[acp] <=> Hexanoyl-[acp]. Hexanoyl-[acp] + NAD+ <=> trans-Hex-2-enoyl-[acp] + NADH + H+ (R04955, EC 1.3.1.9). Catalysed by enoyl-[acyl-carrier protein] reductase I: fabI. Alternatively: Hexanoyl-[acp] + NADP+ <=> trans-Hex-2-enoyl-[acp] + NADPH + H+ (R04956, EC 1.3.1.10). Catalysed by enoyl-[acyl-carrier protein] reductase I: fabI.
(9) Hexanoyl-[acp] + Malonyl-[acyl-carrier protein] <=> 3-Oxooctanoyl-[acp]. Hexanoyl-[acp] + Malonyl-[acyl-carrier protein] <=> 3-Oxooctanoyl-[acp] + CO2 + Acyl-carrier protein (R04957, EC 2.3.1.179, 2.3.1.41). Catalysed by 3-oxoacyl-[acyl-carrier-protein] synthase I: fabB; 3-oxoacyl-[acyl-carrier-protein] synthase II: fabF.
(10) 3-Oxooctanoyl-[acp] <=> (3R)-3-Hydroxyoctanoyl-[acyl-carrier protein]. (3R)-3-Hydroxyoctanoyl-[acyl-carrier protein] + NADP+ <=> 3-Oxooctanoyl-[acp] + NADPH + H+ (R04536, EC 1.1.1.100). Catalysed by 3-oxoacyl-[acyl-carrier protein] reductase: fabG.
(11) (3R)-3-Hydroxyoctanoyl-[acyl-carrier protein] <=> trans-Oct-2-enoyl-[acp]. (3R)-3-Hydroxyoctanoyl-[acyl-carrier protein] <=> trans-Oct-2-enoyl-[acp] + H2O (R04537, EC 4.2.1.59). Catalysed by 3-hydroxyacyl-[acyl-carrier protein] dehydratase / trans-2-decenoyl-[acyl-carrier protein] isomerase: fabA; 3-hydroxyacyl-[acyl-carrier-protein] dehydratase: fabZ.
(12) trans-Oct-2-enoyl-[acp] <=> Octanoyl-[acp]. Octanoyl-[acp] + NAD+ <=> trans-Oct-2-enoyl-[acp] + NADH + H+ (R04958, EC 1.3.1.9). Catalysed by enoyl-[acyl-carrier protein] reductase I: fabI. Alternatively: Octanoyl-[acp] + NADP+ <=> trans-Oct-2-enoyl-[acp] + NADPH + H+ (R04959, EC 1.3.1.10). Catalysed by enoyl-[acyl-carrier protein] reductase I: fabI.
(13) Octanoyl-[acp] + Malonyl-[acyl-carrier protein] <=> 3-Oxodecanoyl-[acp]. Octanoyl-[acp] + Malonyl-[acyl-carrier protein] <=> 3-Oxodecanoyl-[acp] + CO2 + Acyl-carrier protein (R04960, EC 2.3.1.179, 2.3.1.41). Catalysed by 3-oxoacyl-[acyl-carrier-protein] synthase I: fabB; 3-oxoacyl-[acyl-carrier-protein] synthase II: fabF.
(14) 3-Oxodecanoyl-[acp] <=> (3R)-3-Hydroxydecanoyl-[acyl-carrier protein]. (3R)-3-Hydroxydecanoyl-[acyl-carrier protein] + NADP+ <=> 3-Oxodecanoyl-[acp] + NADPH (R04534, EC 1.1.1.100). Catalysed by 3-oxoacyl-[acyl-carrier protein] reductase: fabG.
(15) (3R)-3-Hydroxydecanoyl-[acyl-carrier protein] <=> trans-Dec-2-enoyl-[acp]. (3R)-3-Hydroxydecanoyl-[acyl-carrier protein] <=> trans-Dec-2-enoyl-[acp] + H2O (R04535, EC 4.2.1.59). Catalysed by 3-hydroxyacyl-[acyl-carrier protein] dehydratase / trans-2-decenoyl-[acyl-carrier protein] isomerase: fabA; 3-hydroxyacyl-[acyl-carrier-protein] dehydratase: fabZ.
(16) trans-Dec-2-enoyl-[acp] <=> Decanoyl-[acp]. Decanoyl-[acp] + NAD+ <=> trans-Dec-2-enoyl-[acp] + NADH + H+ (R04961, EC 1.3.1.9). Catalysed by enoyl-[acyl-carrier protein] reductase I: fabI. Alternatively: Decanoyl-[acp] + NADP+ <=> trans-Dec-2-enoyl-[acp] + NADPH + H+ (R04962, EC 1.3.1.10). Catalysed by enoyl-[acyl-carrier protein] reductase I: fabI.
(17) Decanoyl-[acp] + Malonyl-[acyl-carrier protein] <=> 3-Oxododecanoyl-[acp]. Decanoyl-[acp] + Malonyl-[acyl-carrier protein] <=> 3-Oxododecanoyl-[acp] + CO2 + Acyl-carrier protein (R04963, EC 2.3.1.179, 2.3.1.41). Catalysed by 3-oxoacyl-[acyl-carrier-protein] synthase I: fabB; 3-oxoacyl-[acyl-carrier-protein] synthase II: fabF.
(18) 3-Oxododecanoyl-[acp] <=> (3R)-3-Hydroxydodecanoyl-[acyl-carrier protein]. (3R)-3-Hydroxydodecanoyl-[acyl-carrier protein] + NADP+ <=> 3-Oxododecanoyl-[acp] + NADPH + H+ (R04964, EC 1.1.1.100). Catalysed by 3-oxoacyl-[acyl-carrier protein] reductase: fabG.
(19) (3R)-3-Hydroxydodecanoyl-[acyl-carrier protein] <=> trans-Dodec-2-enoyl-[acp]. (3R)-3-Hydroxydodecanoyl-[acyl-carrier protein] <=> trans-Dodec-2-enoyl-[acp] + H2O (R04965, EC 4.2.1.59). Catalysed by 3-hydroxyacyl-[acyl-carrier protein] dehydratase / trans-2-decenoyl-[acyl-carrier protein] isomerase: fabA; 3-hydroxyacyl-[acyl-carrier-protein] dehydratase: fabZ.
(20) trans-Dodec-2-enoyl-[acp] <=> Dodecanoyl-[acyl-carrier protein]. Dodecanoyl-[acyl-carrier protein] + NAD+ <=> trans-Dodec-2-enoyl-[acp] + NADH + H+ (R04724, EC 1.3.1.9). Catalysed by enoyl-[acyl-carrier protein] reductase I: fabI. Alternatively: Dodecanoyl-[acyl-carrier protein] + NADP+ <=> trans-Dodec-2-enoyl-[acp] + NADPH + H+ (R04725, EC 1.3.1.10). Catalysed by enoyl-[acyl-carrier protein] reductase I: fabI.
(21) Dodecanoyl-[acyl-carrier protein] + Malonyl-[acyl-carrier protein] <=> 3-Oxotetradecanoyl-[acp]. Dodecanoyl-[acyl-carrier protein] + Malonyl-[acyl-carrier protein] <=> 3-Oxotetradecanoyl-[acp] + CO2 + Acyl-carrier protein (R04726, EC 2.3.1.179, 2.3.1.41). Catalysed by 3-oxoacyl-[acyl-carrier-protein] synthase I: fabB; 3-oxoacyl-[acyl-carrier-protein] synthase II: fabF.
(22) 3-Oxotetradecanoyl-[acp] <=> (3R)-3-Hydroxytetradecanoyl-[acyl-carrier protein]. (3R)-3-Hydroxytetradecanoyl-[acyl-carrier protein] + NADP+ <=> 3-Oxotetradecanoyl-[acp] + NADPH + H+ (R04566, EC 1.1.1.100). Catalysed by 3-oxoacyl-[acyl-carrier protein] reductase: fabG.
(23) (3R)-3-Hydroxytetradecanoyl-[acyl-carrier protein] <=> trans-Tetradec-2-enoyl-[acp]. (3R)-3-Hydroxytetradecanoyl-[acyl-carrier protein] <=> trans-Tetradec-2-enoyl-[acp] + H2O (R04568, EC 4.2.1.59). Catalysed by 3-hydroxyacyl-[acyl-carrier protein] dehydratase / trans-2-decenoyl-[acyl-carrier protein] isomerase: fabA; 3-hydroxyacyl-[acyl-carrier-protein] dehydratase: fabZ.
(24) trans-Tetradec-2-enoyl-[acp] <=> Tetradecanoyl-[acp]. Tetradecanoyl-[acp] + NAD+ <=> trans-Tetradec-2-enoyl-[acp] + NADH + H+ (R04966, EC 1.3.1.9). Catalysed by enoyl-[acyl-carrier protein] reductase I: fabI. Alternatively: Tetradecanoyl-[acp] + NADP+ <=> trans-Tetradec-2-enoyl-[acp] + NADPH + H+ (R04967, EC 1.3.1.10). Catalysed by enoyl-[acyl-carrier protein] reductase I: fabI.
(25) Tetradecanoyl-[acp] + Malonyl-[acyl-carrier protein] <=> 3-Oxohexadecanoyl-[acp]. Tetradecanoyl-[acp] + Malonyl-[acyl-carrier protein] <=> 3-Oxohexadecanoyl-[acp] + CO2 + Acyl-carrier protein (R04968, EC 2.3.1.179, 2.3.1.41). Catalysed by 3-oxoacyl-[acyl-carrier-protein] synthase I: fabB; 3-oxoacyl-[acyl-carrier-protein] synthase II: fabF.
(26) 3-Oxohexadecanoyl-[acp] <=> (3R)-3-Hydroxypalmitoyl-[acyl-carrier protein]. (3R)-3-Hydroxypalmitoyl-[acyl-carrier protein] + NADP+ <=> 3-Oxohexadecanoyl-[acp] + NADPH + H+ (R04543, EC 1.1.1.100). Catalysed by 3-oxoacyl-[acyl-carrier protein] reductase: fabG.
(27) (3R)-3-Hydroxypalmitoyl-[acyl-carrier protein] <=> trans-Hexadec-2-enoyl-[acp]. (3R)-3-Hydroxypalmitoyl-[acyl-carrier protein] <=> trans-Hexadec-2-enoyl-[acp] + H2O (R04544, EC 4.2.1.59). Catalysed by 3-hydroxyacyl-[acyl-carrier protein] dehydratase / trans-2-decenoyl-[acyl-carrier protein] isomerase: fabA; 3-hydroxyacyl-[acyl-carrier-protein] dehydratase: fabZ.
(28) trans-Hexadec-2-enoyl-[acp] <=> Hexadecanoyl-[acp]. Hexadecanoyl-[acp] + NAD+ <=> trans-Hexadec-2-enoyl-[acp] + NADH + H+ (R04969, EC 1.3.1.9). Catalysed by enoyl-[acyl-carrier protein] reductase I: fabI. Alternatively: Hexadecanoyl-[acp] + NADP+ <=> trans-Hexadec-2-enoyl-[acp] + NADPH + H+ (R04970, EC 1.3.1.10). Catalysed by enoyl-[acyl-carrier protein] reductase I: fabI.

## beta-Oxidation (module M00087, complete in this genome)
(1) Palmitoyl-CoA <=> trans-Hexadec-2-enoyl-CoA. Palmitoyl-CoA + FAD <=> trans-Hexadec-2-enoyl-CoA + FADH2 (R01279, EC 1.3.99.-). Catalysed by acyl-CoA dehydrogenase: fadE (IG609_004330).
(2) trans-Hexadec-2-enoyl-CoA <=> (S)-3-Hydroxyhexadecanoyl-CoA. (S)-3-Hydroxyhexadecanoyl-CoA <=> trans-Hexadec-2-enoyl-CoA + H2O (R04738, EC 4.2.1.17). Catalysed by 3-hydroxyacyl-CoA dehydrogenase / enoyl-CoA hydratase / 3-hydroxybutyryl-CoA epimerase: fadJ (IG609_006330); 3-hydroxyacyl-CoA dehydrogenase / enoyl-CoA hydratase / 3-hydroxybutyryl-CoA epimerase / enoyl-CoA isomerase: fadB (IG609_000925).
(3) (S)-3-Hydroxyhexadecanoyl-CoA <=> 3-Oxopalmitoyl-CoA. (S)-3-Hydroxyhexadecanoyl-CoA + NAD+ <=> 3-Oxopalmitoyl-CoA + NADH + H+ (R04737, EC 1.1.1.35). Catalysed by 3-hydroxyacyl-CoA dehydrogenase / enoyl-CoA hydratase / 3-hydroxybutyryl-CoA epimerase: fadJ; 3-hydroxyacyl-CoA dehydrogenase / enoyl-CoA hydratase / 3-hydroxybutyryl-CoA epimerase / enoyl-CoA isomerase: fadB.
(4) 3-Oxopalmitoyl-CoA <=> Tetradecanoyl-CoA + Acetyl-CoA. Tetradecanoyl-CoA + Acetyl-CoA <=> CoA + 3-Oxopalmitoyl-CoA (R03991, EC 2.3.1.16). Catalysed by acetyl-CoA acyltransferase: fadA (IG609_000920), fadI (IG609_006325).
(5) Tetradecanoyl-CoA <=> trans-Tetradec-2-enoyl-CoA. Tetradecanoyl-CoA + FAD <=> trans-Tetradec-2-enoyl-CoA + FADH2 (R03990, EC 1.3.99.-). Catalysed by acyl-CoA dehydrogenase: fadE.
(6) trans-Tetradec-2-enoyl-CoA <=> (S)-3-Hydroxytetradecanoyl-CoA. (S)-3-Hydroxytetradecanoyl-CoA <=> trans-Tetradec-2-enoyl-CoA + H2O (R04740, EC 4.2.1.17). Catalysed by 3-hydroxyacyl-CoA dehydrogenase / enoyl-CoA hydratase / 3-hydroxybutyryl-CoA epimerase: fadJ; 3-hydroxyacyl-CoA dehydrogenase / enoyl-CoA hydratase / 3-hydroxybutyryl-CoA epimerase / enoyl-CoA isomerase: fadB.
(7) (S)-3-Hydroxytetradecanoyl-CoA <=> 3-Oxotetradecanoyl-CoA. (S)-3-Hydroxytetradecanoyl-CoA + NAD+ <=> 3-Oxotetradecanoyl-CoA + NADH (R04739, EC 1.1.1.35). Catalysed by 3-hydroxyacyl-CoA dehydrogenase / enoyl-CoA hydratase / 3-hydroxybutyryl-CoA epimerase: fadJ; 3-hydroxyacyl-CoA dehydrogenase / enoyl-CoA hydratase / 3-hydroxybutyryl-CoA epimerase / enoyl-CoA isomerase: fadB.
(8) 3-Oxotetradecanoyl-CoA <=> Lauroyl-CoA + Acetyl-CoA. Lauroyl-CoA + Acetyl-CoA <=> CoA + 3-Oxotetradecanoyl-CoA (R03858, EC 2.3.1.16). Catalysed by acetyl-CoA acyltransferase: fadA, fadI.
(9) Lauroyl-CoA <=> 2-trans-Dodecenoyl-CoA. Lauroyl-CoA + FAD <=> 2-trans-Dodecenoyl-CoA + FADH2 (R03857, EC 1.3.99.-). Catalysed by acyl-CoA dehydrogenase: fadE.
(10) 2-trans-Dodecenoyl-CoA <=> (S)-3-Hydroxydodecanoyl-CoA. (S)-3-Hydroxydodecanoyl-CoA <=> 2-trans-Dodecenoyl-CoA + H2O (R04170, EC 4.2.1.17). Catalysed by 3-hydroxyacyl-CoA dehydrogenase / enoyl-CoA hydratase / 3-hydroxybutyryl-CoA epimerase: fadJ; 3-hydroxyacyl-CoA dehydrogenase / enoyl-CoA hydratase / 3-hydroxybutyryl-CoA epimerase / enoyl-CoA isomerase: fadB.
(11) (S)-3-Hydroxydodecanoyl-CoA <=> 3-Oxododecanoyl-CoA. (S)-3-Hydroxydodecanoyl-CoA + NAD+ <=> 3-Oxododecanoyl-CoA + NADH + H+ (R04741, EC 1.1.1.35). Catalysed by 3-hydroxyacyl-CoA dehydrogenase / enoyl-CoA hydratase / 3-hydroxybutyryl-CoA epimerase: fadJ; 3-hydroxyacyl-CoA dehydrogenase / enoyl-CoA hydratase / 3-hydroxybutyryl-CoA epimerase / enoyl-CoA isomerase: fadB.
(12) 3-Oxododecanoyl-CoA <=> Decanoyl-CoA + Acetyl-CoA. Decanoyl-CoA + Acetyl-CoA <=> CoA + 3-Oxododecanoyl-CoA (R04742, EC 2.3.1.16). Catalysed by acetyl-CoA acyltransferase: fadA, fadI.
(13) Decanoyl-CoA <=> trans-Dec-2-enoyl-CoA. Decanoyl-CoA + FAD <=> trans-Dec-2-enoyl-CoA + FADH2 (R04754, EC 1.3.99.-). Catalysed by acyl-CoA dehydrogenase: fadE.
(14) trans-Dec-2-enoyl-CoA <=> (S)-Hydroxydecanoyl-CoA. (S)-Hydroxydecanoyl-CoA <=> trans-Dec-2-enoyl-CoA + H2O (R04744, EC 4.2.1.17). Catalysed by 3-hydroxyacyl-CoA dehydrogenase / enoyl-CoA hydratase / 3-hydroxybutyryl-CoA epimerase: fadJ; 3-hydroxyacyl-CoA dehydrogenase / enoyl-CoA hydratase / 3-hydroxybutyryl-CoA epimerase / enoyl-CoA isomerase: fadB.
(15) (S)-Hydroxydecanoyl-CoA <=> 3-Oxodecanoyl-CoA. Reaction R04743. No gene is listed for this step.
(16) 3-Oxodecanoyl-CoA <=> Octanoyl-CoA + Acetyl-CoA. Octanoyl-CoA + Acetyl-CoA <=> CoA + 3-Oxodecanoyl-CoA (R03778, EC 2.3.1.16). Catalysed by acetyl-CoA acyltransferase: fadA, fadI.
(17) Octanoyl-CoA <=> trans-Oct-2-enoyl-CoA. Octanoyl-CoA + FAD <=> trans-Oct-2-enoyl-CoA + FADH2 (R03777, EC 1.3.99.-). Catalysed by acyl-CoA dehydrogenase: fadE.
(18) trans-Oct-2-enoyl-CoA <=> (S)-3-Hydroxyoctanoyl-CoA. (S)-3-Hydroxyoctanoyl-CoA <=> trans-Oct-2-enoyl-CoA + H2O (R04746, EC 4.2.1.17). Catalysed by 3-hydroxyacyl-CoA dehydrogenase / enoyl-CoA hydratase / 3-hydroxybutyryl-CoA epimerase: fadJ; 3-hydroxyacyl-CoA dehydrogenase / enoyl-CoA hydratase / 3-hydroxybutyryl-CoA epimerase / enoyl-CoA isomerase: fadB.
(19) (S)-3-Hydroxyoctanoyl-CoA <=> 3-Oxooctanoyl-CoA. (S)-3-Hydroxyoctanoyl-CoA + NAD+ <=> 3-Oxooctanoyl-CoA + NADH + H+ (R04745, EC 1.1.1.35). Catalysed by 3-hydroxyacyl-CoA dehydrogenase / enoyl-CoA hydratase / 3-hydroxybutyryl-CoA epimerase: fadJ; 3-hydroxyacyl-CoA dehydrogenase / enoyl-CoA hydratase / 3-hydroxybutyryl-CoA epimerase / enoyl-CoA isomerase: fadB.
(20) 3-Oxooctanoyl-CoA <=> Hexanoyl-CoA + Acetyl-CoA. Hexanoyl-CoA + Acetyl-CoA <=> CoA + 3-Oxooctanoyl-CoA (R04747, EC 2.3.1.16). Catalysed by acetyl-CoA acyltransferase: fadA, fadI.
(21) Hexanoyl-CoA <=> trans-Hex-2-enoyl-CoA. Hexanoyl-CoA + FAD <=> trans-Hex-2-enoyl-CoA + FADH2 (R04751, EC 1.3.99.-). Catalysed by acyl-CoA dehydrogenase: fadE.
(22) trans-Hex-2-enoyl-CoA <=> (S)-Hydroxyhexanoyl-CoA. (S)-Hydroxyhexanoyl-CoA <=> trans-Hex-2-enoyl-CoA + H2O (R04749, EC 4.2.1.17). Catalysed by 3-hydroxyacyl-CoA dehydrogenase / enoyl-CoA hydratase / 3-hydroxybutyryl-CoA epimerase: fadJ; 3-hydroxyacyl-CoA dehydrogenase / enoyl-CoA hydratase / 3-hydroxybutyryl-CoA epimerase / enoyl-CoA isomerase: fadB.
(23) (S)-Hydroxyhexanoyl-CoA <=> 3-Oxohexanoyl-CoA. (S)-Hydroxyhexanoyl-CoA + NAD+ <=> 3-Oxohexanoyl-CoA + NADH + H+ (R04748, EC 1.1.1.35). Catalysed by 3-hydroxyacyl-CoA dehydrogenase / enoyl-CoA hydratase / 3-hydroxybutyryl-CoA epimerase: fadJ; 3-hydroxyacyl-CoA dehydrogenase / enoyl-CoA hydratase / 3-hydroxybutyryl-CoA epimerase / enoyl-CoA isomerase: fadB.
(24) 3-Oxohexanoyl-CoA <=> Butanoyl-CoA + Acetyl-CoA. Acetyl-CoA + Butanoyl-CoA <=> CoA + 3-Oxohexanoyl-CoA (R01177, EC 2.3.1.16). Catalysed by acetyl-CoA acyltransferase: fadA, fadI.
(25) Butanoyl-CoA <=> Crotonoyl-CoA. Butanoyl-CoA + FAD <=> FADH2 + Crotonoyl-CoA (R01175, EC 1.3.99.-). Catalysed by acyl-CoA dehydrogenase: fadE.
(26) Crotonoyl-CoA <=> (S)-3-Hydroxybutanoyl-CoA. (S)-3-Hydroxybutanoyl-CoA <=> Crotonoyl-CoA + H2O (R03026, EC 4.2.1.17). Catalysed by 3-hydroxyacyl-CoA dehydrogenase / enoyl-CoA hydratase / 3-hydroxybutyryl-CoA epimerase: fadJ; 3-hydroxyacyl-CoA dehydrogenase / enoyl-CoA hydratase / 3-hydroxybutyryl-CoA epimerase / enoyl-CoA isomerase: fadB.
(27) (S)-3-Hydroxybutanoyl-CoA <=> Acetoacetyl-CoA. (S)-3-Hydroxybutanoyl-CoA + NAD+ <=> Acetoacetyl-CoA + NADH + H+ (R01975, EC 1.1.1.35). Catalysed by 3-hydroxyacyl-CoA dehydrogenase / enoyl-CoA hydratase / 3-hydroxybutyryl-CoA epimerase: fadJ; 3-hydroxyacyl-CoA dehydrogenase / enoyl-CoA hydratase / 3-hydroxybutyryl-CoA epimerase / enoyl-CoA isomerase: fadB.
(28) Acetoacetyl-CoA <=> Acetyl-CoA. 2 Acetyl-CoA <=> CoA + Acetoacetyl-CoA (R00238, EC 2.3.1.16). Catalysed by acetyl-CoA acyltransferase: fadA, fadI.

## Tetrahydrofolate biosynthesis, GTP => THF (module M00126, complete in this genome)
(1) GTP <=> Formamidopyrimidine nucleoside triphosphate. GTP + H2O <=> Formamidopyrimidine nucleoside triphosphate (R00428, EC 3.5.4.16). Catalysed by GTP cyclohydrolase IA: folE (IG609_007985).
(2) Formamidopyrimidine nucleoside triphosphate <=> 2,5-Diaminopyrimidine nucleoside triphosphate. Formamidopyrimidine nucleoside triphosphate + H2O <=> 2,5-Diaminopyrimidine nucleoside triphosphate + Formate (R05046, EC 3.5.4.16). Catalysed by GTP cyclohydrolase IA: folE.
(3) 2,5-Diaminopyrimidine nucleoside triphosphate <=> 2,5-Diamino-6-(5'-triphosphoryl-3',4'-trihydroxy-2'-oxopentyl)-amino-4-oxopyrimidine (R05048, EC 3.5.4.16). Catalysed by GTP cyclohydrolase IA: folE.
(4) 2,5-Diamino-6-(5'-triphosphoryl-3',4'-trihydroxy-2'-oxopentyl)-amino-4-oxopyrimidine <=> 7,8-Dihydroneopterin 3'-triphosphate. 7,8-Dihydroneopterin 3'-triphosphate + H2O <=> 2,5-Diamino-6-(5'-triphosphoryl-3',4'-trihydroxy-2'-oxopentyl)-amino-4-oxopyrimidine (R04639, EC 3.5.4.16). Catalysed by GTP cyclohydrolase IA: folE.
(5) 7,8-Dihydroneopterin 3'-triphosphate <=> Dihydroneopterin phosphate. 7,8-Dihydroneopterin 3'-triphosphate + H2O <=> Dihydroneopterin phosphate + Diphosphate (R04638, EC 3.6.1.67). Catalysed by dihydroneopterin triphosphate diphosphatase: nudB (IG609_008735).
(6) Dihydroneopterin phosphate <=> 7,8-Dihydroneopterin. Reaction R04621. No gene is listed for this step.
- Alternative to steps 5-6: 7,8-Dihydroneopterin 3'-triphosphate <=> 7,8-Dihydroneopterin. 7,8-Dihydroneopterin 3'-triphosphate + 3 H2O <=> 7,8-Dihydroneopterin + 3 Orthophosphate (R04620, EC 3.1.3.1). Catalysed by alkaline phosphatase: IG609_018600.
(7) 7,8-Dihydroneopterin <=> 6-(Hydroxymethyl)-7,8-dihydropterin. 7,8-Dihydroneopterin <=> Glycolaldehyde + 6-(Hydroxymethyl)-7,8-dihydropterin (R03504, EC 4.1.2.25). Catalysed by 7,8-dihydroneopterin aldolase/epimerase/oxygenase: folB (IG609_003795).
(8) 6-(Hydroxymethyl)-7,8-dihydropterin <=> 6-Hydroxymethyl-7,8-dihydropterin diphosphate. ATP + 6-(Hydroxymethyl)-7,8-dihydropterin <=> AMP + 6-Hydroxymethyl-7,8-dihydropterin diphosphate (R03503, EC 2.7.6.3). Catalysed by 2-amino-4-hydroxy-6-hydroxymethyldihydropteridine diphosphokinase: folK (IG609_005130).
(9) From the product of step 7: 6-(Hydroxymethyl)-7,8-dihydropterin <=> Dihydropteroate. 6-(Hydroxymethyl)-7,8-dihydropterin + 4-Aminobenzoate <=> Dihydropteroate + H2O (R03066, EC 2.5.1.15). Catalysed by dihydropteroate synthase: folP (IG609_002945).
(10) From the product of step 8: 6-Hydroxymethyl-7,8-dihydropterin diphosphate <=> Dihydropteroate. 6-Hydroxymethyl-7,8-dihydropterin diphosphate + 4-Aminobenzoate <=> Diphosphate + Dihydropteroate (R03067, EC 2.5.1.15). Catalysed by dihydropteroate synthase: folP.
(11) Dihydropteroate <=> Dihydrofolate. ATP + Dihydropteroate + L-Glutamate <=> ADP + Orthophosphate + Dihydrofolate (R02237, EC 6.3.2.12, 6.3.2.17). Catalysed by dihydrofolate synthase / folylpolyglutamate synthase: folC (IG609_006420).
(12) Dihydrofolate <=> Tetrahydrofolate. Tetrahydrofolate + NAD+ <=> Dihydrofolate + NADH + H+ (R00936, EC 1.5.1.3). Catalysed by dihydrofolate reductase: folA (IG609_017170); dihydromonapterin reductase / dihydrofolate reductase: folM (IG609_010890). Alternatively: Tetrahydrofolate + NADP+ <=> Dihydrofolate + NADPH + H+ (R00939, EC 1.5.1.3). Catalysed by dihydrofolate reductase: folA; dihydromonapterin reductase / dihydrofolate reductase: folM.

## Citrate cycle (TCA cycle, Krebs cycle) (module M00009, complete in this genome)
(1) Acetyl-CoA + Oxaloacetate <=> Citrate. Citrate + CoA <=> Acetyl-CoA + H2O + Oxaloacetate (R00351, EC 2.3.3.1). Catalysed by citrate synthase: IG609_014045.
(2) Citrate <=> Isocitrate. Citrate <=> cis-Aconitate + H2O (R01325, EC 4.2.1.3). Catalysed by aconitate hydratase: acnA (IG609_011205); aconitate hydratase 2 / 2-methylisocitrate dehydratase: acnB (IG609_016780). Then: Isocitrate <=> cis-Aconitate + H2O (R01900, EC 4.2.1.3). Catalysed by aconitate hydratase: acnA; aconitate hydratase 2 / 2-methylisocitrate dehydratase: acnB. Alternatively: Citrate <=> Isocitrate (R01324, EC 4.2.1.3). Catalysed by aconitate hydratase: acnA; aconitate hydratase 2 / 2-methylisocitrate dehydratase: acnB.
(3) Isocitrate <=> 2-Oxoglutarate. Isocitrate + NADP+ <=> Oxalosuccinate + NADPH + H+ (R01899, EC 1.1.1.42). Catalysed by isocitrate dehydrogenase: icd (IG609_009250). Then: Oxalosuccinate <=> 2-Oxoglutarate + CO2 (R00268, EC 1.1.1.42). Catalysed by isocitrate dehydrogenase: icd. Alternatively: Isocitrate + NADP+ <=> 2-Oxoglutarate + CO2 + NADPH + H+ (R00267, EC 1.1.1.42). Catalysed by isocitrate dehydrogenase: icd.
(4) 2-Oxoglutarate + Enzyme N6-(lipoyl)lysine => [Dihydrolipoyllysine-residue succinyltransferase] S-succinyldihydrolipoyllysine. 2-Oxoglutarate + Thiamin diphosphate <=> 3-Carboxy-1-hydroxypropyl-ThPP + CO2 (R00621, EC 1.2.4.2). Catalysed by 2-oxoglutarate dehydrogenase E1 component: sucA (IG609_014020). Then: 3-Carboxy-1-hydroxypropyl-ThPP + Enzyme N6-(lipoyl)lysine <=> [Dihydrolipoyllysine-residue succinyltransferase] S-succinyldihydrolipoyllysine + Thiamin diphosphate (R03316, EC 1.2.4.2). Catalysed by 2-oxoglutarate dehydrogenase E1 component: sucA. Alternatively: 2-Oxoglutarate + Enzyme N6-(lipoyl)lysine <=> [Dihydrolipoyllysine-residue succinyltransferase] S-succinyldihydrolipoyllysine + CO2 (R01700, EC 1.2.4.2). Catalysed by 2-oxoglutarate dehydrogenase E1 component: sucA.
(5) [Dihydrolipoyllysine-residue succinyltransferase] S-succinyldihydrolipoyllysine => Succinyl-CoA + Enzyme N6-(dihydrolipoyl)lysine. Succinyl-CoA + Enzyme N6-(dihydrolipoyl)lysine <=> CoA + [Dihydrolipoyllysine-residue succinyltransferase] S-succinyldihydrolipoyllysine (R02570, EC 2.3.1.61). Catalysed by 2-oxoglutarate dehydrogenase E2 component (dihydrolipoamide succinyltransferase): odhB (IG609_014015).
(6) Enzyme N6-(dihydrolipoyl)lysine <=> Enzyme N6-(lipoyl)lysine. Enzyme N6-(dihydrolipoyl)lysine + NAD+ <=> Enzyme N6-(lipoyl)lysine + NADH + H+ (R07618, EC 1.8.1.4). Catalysed by dihydrolipoyl dehydrogenase: lpdA (IG609_016815).
(7) Succinyl-CoA <=> Succinate. ATP + Succinate + CoA <=> ADP + Orthophosphate + Succinyl-CoA (R00405, EC 6.2.1.5). Catalysed by succinyl-CoA synthetase alpha subunit: sucD (IG609_014005); succinyl-CoA synthetase beta subunit: sucC (IG609_014010).
(8) Succinate <=> Fumarate. Quinone + Succinate <=> Hydroquinone + Fumarate (R02164, EC 1.3.5.1). Catalysed by succinate dehydrogenase flavoprotein subunit: sdhA (IG609_014030); succinate dehydrogenase iron-sulfur subunit: IG609_014025; succinate dehydrogenase cytochrome b subunit: sdhC (IG609_014040); succinate dehydrogenase membrane anchor subunit: sdhD (IG609_014035); succinate dehydrogenase flavoprotein subunit: frdA (IG609_017750); succinate dehydrogenase iron-sulfur subunit: IG609_017755; succinate dehydrogenase subunit C: frdC (IG609_017760); succinate dehydrogenase subunit D: frdD (IG609_017765).
(9) Fumarate <=> (S)-Malate. (S)-Malate <=> Fumarate + H2O (R01082, EC 4.2.1.2). Catalysed by fumarate hydratase, class I: IG609_015960; fumarate hydratase, class II: fumC (IG609_010075).
(10) (S)-Malate <=> Oxaloacetate. (S)-Malate + NAD+ <=> Oxaloacetate + NADH + H+ (R00342, EC 1.1.1.37). Catalysed by malate dehydrogenase: mdh (IG609_002875). Alternatively: (S)-Malate + Quinone <=> Oxaloacetate + Hydroquinone (R00361, EC 1.1.5.4). Catalysed by malate dehydrogenase (quinone): mqo (IG609_006300).

## De novo purine biosynthesis, PRPP + glutamine => IMP (module M00048, complete in this genome)
(1) 5-Phospho-alpha-D-ribose 1-diphosphate + L-Glutamine <=> 5-Phosphoribosylamine. 5-Phosphoribosylamine + Diphosphate + L-Glutamate <=> L-Glutamine + 5-Phospho-alpha-D-ribose 1-diphosphate + H2O (R01072, EC 2.4.2.14). Catalysed by amidophosphoribosyltransferase: purF (IG609_006435).
(2) 5-Phosphoribosylamine <=> 5'-Phosphoribosylglycinamide. ATP + 5-Phosphoribosylamine + Glycine <=> ADP + Orthophosphate + 5'-Phosphoribosylglycinamide (R04144, EC 6.3.4.13). Catalysed by phosphoribosylamine---glycine ligase: purD (IG609_001135).
(3) 5'-Phosphoribosylglycinamide <=> 5'-Phosphoribosyl-N-formylglycinamide. 10-Formyltetrahydrofolate + 5'-Phosphoribosylglycinamide <=> Tetrahydrofolate + 5'-Phosphoribosyl-N-formylglycinamide (R04325, EC 2.1.2.2). Catalysed by phosphoribosylglycinamide formyltransferase 1: purN (IG609_014500). Alternatively: Formate + ATP + 5'-Phosphoribosylglycinamide <=> ADP + Orthophosphate + 5'-Phosphoribosyl-N-formylglycinamide (R06974, EC 6.3.1.21). Catalysed by phosphoribosylglycinamide formyltransferase 2: purT (IG609_008815).
(4) 5'-Phosphoribosyl-N-formylglycinamide <=> 2-(Formamido)-N1-(5'-phosphoribosyl)acetamidine. ATP + 5'-Phosphoribosyl-N-formylglycinamide + L-Glutamine + H2O <=> ADP + Orthophosphate + 2-(Formamido)-N1-(5'-phosphoribosyl)acetamidine + L-Glutamate (R04463, EC 6.3.5.3). Catalysed by phosphoribosylformylglycinamidine synthase: purL (IG609_005455).
(5) 2-(Formamido)-N1-(5'-phosphoribosyl)acetamidine <=> Aminoimidazole ribotide. ATP + 2-(Formamido)-N1-(5'-phosphoribosyl)acetamidine <=> ADP + Orthophosphate + Aminoimidazole ribotide (R04208, EC 6.3.3.1). Catalysed by phosphoribosylformylglycinamidine cyclo-ligase: purM (IG609_014495).
(6) Aminoimidazole ribotide <=> 5-Carboxyamino-1-(5-phospho-D-ribosyl)imidazole. ATP + Aminoimidazole ribotide + HCO3- <=> ADP + Orthophosphate + 5-Carboxyamino-1-(5-phospho-D-ribosyl)imidazole (R07404, EC 6.3.4.18). Catalysed by 5-(carboxyamino)imidazole ribonucleotide synthase: purK (IG609_006010).
(7) 5-Carboxyamino-1-(5-phospho-D-ribosyl)imidazole <=> 1-(5-Phospho-D-ribosyl)-5-amino-4-imidazolecarboxylate (R07405, EC 5.4.99.18). Catalysed by 5-(carboxyamino)imidazole ribonucleotide mutase: purE (IG609_006015).
(8) 1-(5-Phospho-D-ribosyl)-5-amino-4-imidazolecarboxylate <=> 1-(5'-Phosphoribosyl)-5-amino-4-(N-succinocarboxamide)-imidazole. ATP + 1-(5-Phospho-D-ribosyl)-5-amino-4-imidazolecarboxylate + L-Aspartate <=> ADP + Orthophosphate + 1-(5'-Phosphoribosyl)-5-amino-4-(N-succinocarboxamide)-imidazole (R04591, EC 6.3.2.6). Catalysed by phosphoribosylaminoimidazole-succinocarboxamide synthase: purC (IG609_014445).
(9) 1-(5'-Phosphoribosyl)-5-amino-4-(N-succinocarboxamide)-imidazole <=> 1-(5'-Phosphoribosyl)-5-amino-4-imidazolecarboxamide. 1-(5'-Phosphoribosyl)-5-amino-4-(N-succinocarboxamide)-imidazole <=> Fumarate + 1-(5'-Phosphoribosyl)-5-amino-4-imidazolecarboxamide (R04559, EC 4.3.2.2). Catalysed by adenylosuccinate lyase: purB (IG609_009225), IG609_018900.
(10) 1-(5'-Phosphoribosyl)-5-amino-4-imidazolecarboxamide <=> 1-(5'-Phosphoribosyl)-5-formamido-4-imidazolecarboxamide. 10-Formyltetrahydrofolate + 1-(5'-Phosphoribosyl)-5-amino-4-imidazolecarboxamide <=> Tetrahydrofolate + 1-(5'-Phosphoribosyl)-5-formamido-4-imidazolecarboxamide (R04560, EC 2.1.2.3). Catalysed by phosphoribosylaminoimidazolecarboxamide formyltransferase / IMP cyclohydrolase: purH (IG609_001140).
(11) 1-(5'-Phosphoribosyl)-5-formamido-4-imidazolecarboxamide <=> IMP. IMP + H2O <=> 1-(5'-Phosphoribosyl)-5-formamido-4-imidazolecarboxamide (R01127, EC 3.5.4.10). Catalysed by phosphoribosylaminoimidazolecarboxamide formyltransferase / IMP cyclohydrolase: purH.

## Pentose phosphate pathway (Pentose phosphate cycle) (module M00004, complete in this genome)
(1) beta-D-Glucose 6-phosphate <=> D-Glucono-1,5-lactone 6-phosphate. beta-D-Glucose 6-phosphate + NADP+ <=> D-Glucono-1,5-lactone 6-phosphate + NADPH + H+ (R02736, EC 1.1.1.363, 1.1.1.49). Catalysed by glucose-6-phosphate 1-dehydrogenase: zwf (IG609_008805). Alternatively: beta-D-Glucose 6-phosphate + NAD+ <=> D-Glucono-1,5-lactone 6-phosphate + NADH + H+ (R10907, EC 1.1.1.363). Catalysed by glucose-6-phosphate 1-dehydrogenase: zwf.
(2) D-Glucono-1,5-lactone 6-phosphate <=> 6-Phospho-D-gluconate. D-Glucono-1,5-lactone 6-phosphate + H2O <=> 6-Phospho-D-gluconate (R02035, EC 3.1.1.31). Catalysed by 6-phosphogluconolactonase: IG609_004210, pgl (IG609_013745).
(3) 6-Phospho-D-gluconate <=> D-Ribulose 5-phosphate. 6-Phospho-D-gluconate + NADP+ <=> D-Ribulose 5-phosphate + CO2 + NADPH + H+ (R01528, EC 1.1.1.44). Catalysed by 6-phosphogluconate dehydrogenase: gndA (IG609_013530). Alternatively: 6-Phospho-D-gluconate + NAD+ <=> D-Ribulose 5-phosphate + CO2 + NADH + H+ (R10221, EC 1.1.1.343). Catalysed by 6-phosphogluconate dehydrogenase: gndA.
(4) D-Ribulose 5-phosphate <=> D-Xylulose 5-phosphate (R01529, EC 5.1.3.1). Catalysed by ribulose-phosphate 3-epimerase: rpe (IG609_018355).
(5) From the product of step 3: D-Ribulose 5-phosphate <=> D-Ribose 5-phosphate. D-Ribose 5-phosphate <=> D-Ribulose 5-phosphate (R01056, EC 5.3.1.6). Catalysed by ribose 5-phosphate isomerase A: rpiA (IG609_017370); ribose 5-phosphate isomerase B: rpiB (IG609_016215).
(6) D-Ribose 5-phosphate + D-Xylulose 5-phosphate <=> Sedoheptulose 7-phosphate + D-Glyceraldehyde 3-phosphate. Sedoheptulose 7-phosphate + D-Glyceraldehyde 3-phosphate <=> D-Ribose 5-phosphate + D-Xylulose 5-phosphate (R01641, EC 2.2.1.1). Catalysed by transketolase: tkt (IG609_017470).
(7) Sedoheptulose 7-phosphate + D-Glyceraldehyde 3-phosphate <=> D-Erythrose 4-phosphate + D-Fructose 6-phosphate (R08575, EC 2.2.1.2). Catalysed by transaldolase: tal (IG609_016220), tal (IG609_017275).
